Cardiolipin Biosynthesis CL(i-14:0/i-22:0/i-22:0/i-24:0) (PW619528)

Organism: Bos taurus
Category: Metabolic
Propagated by homology from PW516016

Summary:
Cardiolipin (CL) is an important component of the inner mitochondrial membrane where it constitutes about 20% of the total lipid composition. It is essential for the optimal function of numerous enzymes that are involved in mitochondrial energy metabolism (Wikipedia). Cardiolipin biosynthesis occurs mainly in the mitochondria, but there also exists an alternative synthesis route for CDP-diacylglycerol that takes place in the endoplasmic reticulum. This second route may supplement this pathway. All membrane-localized enzymes are coloured dark green in the image. First, dihydroxyacetone phosphate (or glycerone phosphate) from glycolysis is used by the cytosolic enzyme glycerol-3-phosphate dehydrogenase [NAD(+)] to synthesize sn-glycerol 3-phosphate. Second, the mitochondrial outer membrane enzyme glycerol-3-phosphate acyltransferase esterifies an acyl-group to the sn-1 position of sn-glycerol 3-phosphate to form 1-acyl-sn-glycerol 3-phosphate (lysophosphatidic acid or LPA). Third, the enzyme 1-acyl-sn-glycerol-3-phosphate acyltransferase converts LPA into phosphatidic acid (PA or 1,2-diacyl-sn-glycerol 3-phosphate) by esterifying an acyl-group to the sn-2 position of the glycerol backbone. PA is then transferred to the inner mitochondrial membrane to continue cardiolipin synthesis. Fourth, magnesium-dependent phosphatidate cytidylyltransferase catalyzes the conversion of PA into CDP-diacylglycerol. Fifth, CDP-diacylglycerol--glycerol-3-phosphate 3-phosphatidyltransferase synthesizes phosphatidylglycerophosphate (PGP). Sixth, phosphatidylglycerophosphatase and protein-tyrosine phosphatase dephosphorylates PGP to form phosphatidylglycerol (PG). Last, cardiolipin synthase catalyzes the synthesis of cardiolipin by transferring a phosphatidyl group from a second CDP-diacylglycerol to PG. It requires a divalent metal cation cofactor.

Proteins:
Glycerol-3-phosphate dehydrogenase [NAD(+)], cytoplasmic (GPD1, Q5EA88); Glycerol-3-phosphate dehydrogenase [NAD(+)], cytoplasmic (GPD1, Q2HJE6); Phosphatidate cytidylyltransferase 2 (CDS2, A0JNC1); CDP-diacylglycerol--glycerol-3-phosphate 3-phosphatidyltransferase, mitochondrial (PGS1, Q2KJ28); Glycerol-3-phosphate acyltransferase; 1-Acyl-sn-glycerol-3-phosphate acyltransferase epsilon; Phosphatidylglycerophosphatase and protein-tyrosine phosphatase 1; Cardiolipin synthase

Genes in the diagram:
GPAM, AGPAT4, PTPMT1, CRLS1

Metabolites:
CDP-DG(i-14:0/i-22:0); CDP-DG(i-22:0/i-24:0); Coenzyme A; Cytidine monophosphate; Cytidine triphosphate; Dihydroxyacetone phosphate; Glycerol 3-phosphate; Hydrogen Ion; Isodocosanoyl-CoA; Isotetradecanoyl-CoA; LysoPA(i-14:0/0:0); NAD; NADH; PG(16:0/16:0); Phosphate; Pyrophosphate; Water

Reactions among these elements:
1. Dihydroxyacetone phosphate + NADH => Glycerol 3-phosphate + NAD; enzyme: Glycerol-3-phosphate dehydrogenase [NAD(+)], cytoplasmic (GPD1)
2. Isotetradecanoyl-CoA + Glycerol 3-phosphate => Coenzyme A + LysoPA(i-14:0/0:0); enzyme: Glycerol-3-phosphate acyltransferase